Alanine and Aspartate Metabolism in [Eubacterium] siraeum DSM 15702
Subsystem of Eubacterium siraeum DSM 15702 (cgj-tang/MAMBO_MCMC_run), a genome-scale metabolic model of [Eubacterium] siraeum DSM 15702. It holds 8 reactions and 11 genes.
The model file names no subsystems; reactions are grouped by the subsystem or pathway that their identifiers have in BiGG, VMH, KEGG or MetaCyc, so a group may be only a fragment of its pathway.

1. alanine racemase (ALAR), EC 5.1.1.1
   L-alanine <=> D-alanine  (cytosol)
   Genes: 428128.7.peg.495 [g55]

2. D-alanine--D-alanine ligase (EC 6.3.2.4) (ALAALA)
   2 D-alanine + ATP => ADP + D-Alanyl-D-alanine + H+ + phosphate  (cytosol)
   Genes: 0000000.0.peg.1167 [g49] or 0000000.0.peg.1211 [g50] or 0000000.0.peg.84 [g51]

3. argininosuccinate synthase, reversible (ARGSSr), EC 6.3.4.5
   L-aspartate(1-) + ATP + L-citrulline <=> AMP + N(omega)-(L-Arginino)succinate + H+ + Diphosphate  (cytosol)
   Genes: 428128.7.peg.283 [g70]

4. asparagine synthase (glutamine-hydrolysing) (ASNS1), EC 6.3.5.4
   L-aspartate(1-) + ATP + L-glutamine + H2O => AMP + L-asparagine + L-glutamate(1-) + H+ + Diphosphate  (cytosol)
   Genes: 428128.7.peg.875 [g72]

5. L-Asparagine amidohydrolase Alanine and aspartate metabolism / Cyanoamino acid metabolism / Nitrogen metabolism EC:3.5.1.1 EC:3.5.1.38 (r0127)
   L-asparagine + H2O => L-aspartate(1-) + Ammonium  (cytosol)
   Genes: 428128.7.peg.718 [g526]

6. L-aspartate oxidase (ASPO1), EC 1.4.3.16
   L-aspartate(1-) + H2O + O2 => Hydrogen peroxide + Ammonium + Oxaloacetate  (cytosol)
   Genes: 0000000.0.peg.216 [g75]

7. aspartate transaminase (ASPTA), EC 2.6.1.1
   2-Oxoglutarate + L-aspartate(1-) <=> L-glutamate(1-) + Oxaloacetate  (cytosol)
   Genes: 428128.7.peg.1941 [g77] or 428128.7.peg.355 [g78]

8. L-aspartase (ASPT), EC 4.3.1.1
   L-aspartate(1-) => Fumarate + Ammonium  (cytosol)
   Genes: 428128.7.peg.1945 [g74]

Genes: 0000000.0.peg.1167, 0000000.0.peg.1211, 0000000.0.peg.84, 428128.7.peg.495, 428128.7.peg.283, 428128.7.peg.875, 0000000.0.peg.216, 428128.7.peg.1945, 428128.7.peg.1941, 428128.7.peg.355, 428128.7.peg.718